Glycine, serine and threonine metabolism in an organism or community that the file does not name
Subsystem of P3_C8 (Mvgnu/glyclact), a genome-scale metabolic model of an organism or community that the file does not name. It holds 3 reactions and 3 genes.
The model file names no subsystems; reactions are grouped by the subsystem or pathway that their identifiers have in BiGG, VMH, KEGG or MetaCyc, so a group may be only a fragment of its pathway.

reaction | equation | compartment | EC | gene rule | PMID
ALAS | Glycine + H+ + Succinyl-CoA <=> 5-Amino-4-oxopentanoate + CO2 + CoA | cytosol | - | - | -
GCCa: Glycine-cleavage complex | Glycine + H+ + Lipoylprotein S2X => S Aminomethyldihydrolipoylprotein CH6NS2X + CO2 | cytosol | 1.4.4.2 | BCBOFKEN_00146 or (BCBOFKEN_00144 and BCBOFKEN_00146) | -
SERR: Serine racemase | L-Serine <=> D-Serine | cytosol | 5.1.1.10, 5.1.1.18 | BCBOFKEN_05454 | -

Genes: BCBOFKEN_00146, BCBOFKEN_00144, BCBOFKEN_05454